thiamine salvage IV (yeast) in Streptococcus equinus
Subsystem of Generated by homology with MetaCyc database (JunGeng/Microbiota-D3), a genome-scale metabolic model of Streptococcus equinus. It holds 4 reactions and 3 genes.

1. hydroxyethylthiazole kinase (THIAZOLSYN3-RXN), EC 2.7.1.50
   ATP + 5-(2-hydroxyethyl)-4-methylthiazole => ADP + H+ + 4-methyl-5-(2-phosphooxyethyl)thiazole  (system)
   Genes: WP_045797880.1

2. TMP diphosphorylase;thiamine-phosphate diphosphorylase;thiamine monophosphate pyrophosphorylase;thiamine phosphate synthase (THI-P-SYN-RXN), EC 2.5.1.3
   4-amino-2-methyl-5-(diphosphooxymethyl)pyrimidine + H+ + 4-methyl-5-(2-phosphooxyethyl)thiazole => diphosphate + thiamine phosphate  (system)
   Genes: WP_045797881.1

3. HMP kinase;4-amino-2-methyl-5-hydroxymethylpyrimidine kinase;hydroxymethylpyrimidine (HMP) kinase (OHMETPYRKIN-RXN), EC 2.7.1.49
   ATP + 4-amino-2-methyl-5-pyrimidinemethanol => ADP + 4-amino-2-methyl-5-(phosphooxymethyl)pyrimidine + H+  (system)
   Genes: WP_045797879.1

4. 4-amino-2-methyl-5-phosphomethylpyrimidine kinase;HMP-P kinase;4-amino-2-methyl-5-hydroxymethylpyrimidine phosphate kinase;hydroxymethylpyrimidine phosphate (HMP-P) kinase (PYRIMSYN3-RXN), EC 2.7.4.7
   4-amino-2-methyl-5-(phosphooxymethyl)pyrimidine + ATP => ADP + 4-amino-2-methyl-5-(diphosphooxymethyl)pyrimidine  (system)
   Genes: WP_045797879.1